One subsystem of C_symbiosum (DriesClose/Validation-PaRMMoSaHN), a genome-scale metabolic model of an organism or community that the file does not name: 14 reactions.

- H2O + Lactose-6-phosphate -> Phosphate + LACT in the cytosol. glycosyl hydrolase family 35 protein (EC 3.2.1.23), no gene assigned.
- H2O + LACT -> D-Glucose + Galactose in the cytosol. Lactose galactohydrolase (EC 3.2.1.108), no gene assigned.
- H2O + LACT -> Galactose + ALPHA-D-GLUCOSE in the cytosol. Lactose galactohydrolase (EC 3.2.1.108), no gene assigned.
- H2O + LacCer -> beta D-Galactose + Glucocerebroside in the cytosol. beta-D-Galactosyl-1,4-beta-D-glucosylceramide galactohydrolase (EC 3.2.1.23), no gene assigned.
- H2O + 3-Ketolactose -> beta-D-Glucose + 3-Keto-beta-D-galactose in the cytosol. 3-Ketolactose galactohydrolase (EC 3.2.1.23), no gene assigned.
- H2O + GA1 -> Galactose + GA2 in the cytosol. Gal-beta1->3GalNAc-beta1->4Gal-beta1->4Glc-beta1->1'Cer galactohydrolase (EC 3.2.1.23), no gene assigned.
- H2O + GM1 <-> GM2 + Galactose in the cytosol. glycosyl hydrolase family 35 protein (EC 3.2.1.23), no gene assigned.
- H2O + LacCer -> Galactose + Glucocerebroside in the cytosol. beta-D-Galactosyl-1,4-beta-D-glucosylceramide galactohydrolase (EC 3.2.1.23), no gene assigned.
- H2O + GM1 -> Galactose + GM2 in the cytosol. D-Galactosyl-N-acetyl-D-galactosaminyl-(N-acetylneuraminyl)-D- galactosyl-D-glucosylceramide galactohydrolase (EC 3.2.1.23), no gene assigned.
- H2O + LacCer -> Glucocerebroside + alpha-D-Galactose in the cytosol. R06099 (EC 3.2.1.23), no gene assigned.
- H2O + GM1 -> beta D-Galactose + GM2 in the cytosol. D-Galactosyl-N-acetyl-D-galactosaminyl-(N-acetylneuraminyl)-D- galactosyl-D-glucosylceramide galactohydrolase (EC 3.2.1.23), no gene assigned.
- H2O + GM1 -> GM2 + alpha-D-Galactose in the cytosol. D-Galactosyl-N-acetyl-D-galactosaminyl-(N-acetylneuraminyl)-D- galactosyl-D-glucosylceramide galactohydrolase (EC 3.2.1.23), no gene assigned.
- H2O + GA1 -> beta D-Galactose + GA2 in the cytosol. Gal-beta1->3GalNAc-beta1->4Gal-beta1->4Glc-beta1->1'Cer galactohydrolase (EC 3.2.1.23), no gene assigned.
- H2O + GA1 -> GA2 + alpha-D-Galactose in the cytosol. Gal-beta1->3GalNAc-beta1->4Gal-beta1->4Glc-beta1->1'Cer galactohydrolase (EC 3.2.1.23), no gene assigned.

Subsystem: xyloglucan degradation II (exoglucanase)